Biotin metabolism in Intrasporangium chromatireducens Q5-1
Subsystem of 584657.9 (emmamglass/ProbioticsAndWomensHealth), a genome-scale metabolic model of Intrasporangium chromatireducens Q5-1. It holds 4 reactions and 8 genes.
The model file names no subsystems; reactions are grouped by the subsystem or pathway that their identifiers have in BiGG, VMH, KEGG or MetaCyc, so a group may be only a fragment of its pathway.
The model names genes by KEGG entries, such as ica:Intca_1245. These are probably homologs, not this organism's own genes.

reaction | equation | compartment | EC | gene rule | PMID
rxn00792_c: Biotin:CoA ligase (AMP-forming) | BIOT + ATP → Biotinyl-5-AMP + PPi | cytosol | 6.2.1.11, 6.3.4.10, 6.3.4.11 | ica:Intca_1245 or wci:WS105_0555 or dga:DEGR_01000 or xbc:ELE36_03340 | -
rxn06864_c: Biotinyl-5'-AMP:apo-[carboxylase] ligase (AMP-forming) | Apo-[carboxylase] + Biotinyl-5-AMP ⇌ AMP + 2 H+ + Holo-[carboxylase] | cytosol | 6.3.4.10, 6.3.4.11, 6.3.4.15 | ica:Intca_1245 or wci:WS105_0555 or dga:DEGR_01000 or xbc:ELE36_03340 | -
rxn16385_c: S-Adenosyl-L-Methionine:Malonyl-Coa O-Methyltransferase | S-Adenosyl-L-methionine + Malonyl-CoA ⇌ Malonyl-CoA methyl ester + S-Adenosyl-homocysteine | cytosol | 2.1.1.197 | hhu:AR456_11965 or nch:A0U93_13345 or ade:Adeh_3733 | -
rxn27785_c: 7,8-Diaminononanoate:carbon-dioxide cyclo-ligase | 7-8-Diaminononanoate + ATP + CO2 → Dethiobiotin + ADP + Phosphate + 3 H+ | cytosol | 6.3.3.3 | sgl:SG1466 | -

Genes: ica:Intca_1245, wci:WS105_0555, dga:DEGR_01000, xbc:ELE36_03340, hhu:AR456_11965, nch:A0U93_13345, ade:Adeh_3733, sgl:SG1466